Pathway: Porphyrin metabolism - Buchnera aphidicola JF98 (Acyrthosiphon pisum)
KEGG pathway baw00860
Organism: Buchnera aphidicola JF98 (Acyrthosiphon pisum) (Prokaryotes > Bacteria > Enterobacteria > Buchnera)
Derived from the reference map by orthology, which does not show that the pathway is active here.
Class: Metabolism > Metabolism of cofactors and vitamins

Siroheme biosynthesis, glutamyl-tRNA => siroheme (module M00846, partly present)
1. L-Glutamyl-tRNA(Glu) => (S)-4-Amino-5-oxopentanoate. Reaction R04109. No gene is listed for this step.
2. (S)-4-Amino-5-oxopentanoate => 5-Aminolevulinate. Reaction R02272. No gene is listed for this step.
3. 5-Aminolevulinate => Porphobilinogen. Reaction R00036. No gene is listed for this step.
4. Porphobilinogen => Hydroxymethylbilane. 4 Porphobilinogen + H2O <=> Hydroxymethylbilane + 4 Ammonia (R00084, EC 2.5.1.61). Catalysed by hydroxymethylbilane synthase: hemC (CWU_03810).
5. Hydroxymethylbilane => Uroporphyrinogen III. Hydroxymethylbilane <=> Uroporphyrinogen III + H2O (R03165, EC 4.2.1.75). Catalysed by uroporphyrinogen-III synthase: CWU_03820.
6. Uroporphyrinogen III => Precorrin 2. 2 S-Adenosyl-L-methionine + Uroporphyrinogen III <=> 2 S-Adenosyl-L-homocysteine + Precorrin 2 (R03194, EC 2.1.1.107). Catalysed by uroporphyrin-III C-methyltransferase / precorrin-2 dehydrogenase / sirohydrochlorin ferrochelatase: CWU_02750.
7. Precorrin 2 => Sirohydrochlorin. Precorrin 2 + NAD+ <=> Sirohydrochlorin + NADH + H+ (R03947, EC 1.3.1.76). Catalysed by uroporphyrin-III C-methyltransferase / precorrin-2 dehydrogenase / sirohydrochlorin ferrochelatase: CWU_02750.
8. Sirohydrochlorin => Siroheme. Siroheme + 2 H+ <=> Fe2+ + Sirohydrochlorin (R02864, EC 4.99.1.4). Catalysed by uroporphyrin-III C-methyltransferase / precorrin-2 dehydrogenase / sirohydrochlorin ferrochelatase: CWU_02750.

Further reactions
Heme => Heme O. Heme + H2O + trans,trans-Farnesyl diphosphate <=> Heme O + Diphosphate (R07411, EC 2.5.1.141). Catalysed by heme o synthase: CWU_03070.
